Path2Models BMID000000140617: Carbon fixation in photosynthetic organisms
Organism: Mycoplasma bovis (strain Hubei-1)
12 reactions and 16 genes.
The model assigns no subsystems; reactions are grouped by the KEGG pathway of their KEGG reaction, so a group may be only a fragment of its pathway. Arrows are two-way because the pipeline did not curate directions.

1. D-fructose-1,6-bisphosphate D-glyceraldehyde-3-phosphate-lyase (glycerone-phosphate-forming), EC 4.1.2.13
   D-fructofuranose 1,6-bisphosphate(4-) <=> D-glyceraldehyde 3-phosphate + glycerone phosphate  (intracellular)
   Genes: MMB_0080 or MetaCyc_GHJX_85_MONOMER
   KEGG R01068, R01070

2. D-glyceraldehyde-3-phosphate:NAD+ oxidoreductase (phosphorylating), EC 1.2.1.12, 1.2.1.13, 1.2.1.59
   H(+) + NADH(2-) + 3-phosphonato-D-glyceroyl phosphate(4-) <=> D-glyceraldehyde 3-phosphate + NAD(+) + phosphate  (intracellular)
   Genes: MMB_0056 or MetaCyc_GHJX_59_MONOMER
   KEGG R01061

3. D-glyceraldehyde-3-phosphate aldose-ketose-isomerase, EC 5.3.1.1
   glycerone phosphate <=> D-glyceraldehyde 3-phosphate  (intracellular)
   Genes: MMB_0553 or MetaCyc_GHJX_578_MONOMER
   KEGG R01015

4. Sedoheptulose-7-phosphate:D-glyceraldehyde-3-phosphate glycolaldehyde transferase, EC 2.2.1.1
   sedoheptulose 7-phosphate(2-) + D-glyceraldehyde 3-phosphate <=> D-xylulose 5-phosphate(2-) + D-ribose 5-phosphate  (intracellular)
   Genes: MMB_0198 or MetaCyc_GHJX_205_MONOMER
   KEGG R01641

5. D-ribose-5-phosphate aldose-ketose-isomerase, EC 5.3.1.20, 5.3.1.6
   D-ribulose 5-phosphate(2-) <=> D-ribose 5-phosphate  (intracellular)
   Genes: MMB_0114 or MetaCyc_GHJX_119_MONOMER
   KEGG R01056

6. D-Ribulose-5-phosphate 3-epimerase, EC 5.1.3.1
   D-xylulose 5-phosphate(2-) <=> D-ribulose 5-phosphate(2-)  (intracellular)
   Genes: MMB_0220 or MetaCyc_GHJX_227_MONOMER
   KEGG R01529

7. D-Fructose 6-phosphate:D-glyceraldehyde-3-phosphate glycolaldehyde transferase, EC 2.2.1.1
   D-xylulose 5-phosphate(2-) + D-erythrose 4-phosphate(2-) <=> D-glyceraldehyde 3-phosphate + beta-D-fructofuranose 6-phosphate(2-)  (intracellular)
   Genes: MMB_0198 or MetaCyc_GHJX_205_MONOMER
   KEGG R01067, R01830

8. D-glyceraldehyde-3-phosphate:NADP+ oxidoreductase (phosphorylating), EC 1.2.1.13, 1.2.1.59
   H(+) + 3-phosphonato-D-glyceroyl phosphate(4-) + NADPH <=> NADP(+) + D-glyceraldehyde 3-phosphate + phosphate  (intracellular)
   Genes: MMB_0056 or MetaCyc_GHJX_59_MONOMER
   KEGG R01063

9. D-Xylulose 5-phosphate D-glyceraldehyde-3-phosphate-lyase (adding phosphate; acetyl-phosphate-forming), EC 4.1.2.22, 4.1.2.9
   H2O + acetyl phosphate(2-) + D-glyceraldehyde 3-phosphate <=> D-xylulose 5-phosphate(2-) + phosphate  (intracellular)
   Genes: MetaCyc_GHJX_130_MONOMER
   KEGG R01621

10. (S)-malate:NAD+ oxidoreductase, EC 1.1.1.299, 1.1.1.37, 1.1.1.38
   H(+) + NADH(2-) + oxaloacetate <=> NAD(+) + (S)-malate  (intracellular)
   Genes: MetaCyc_GHJX_551_MONOMER
   KEGG R00342

11. Sedoheptulose 1,7-bisphosphate D-glyceraldehyde-3-phosphate-lyase, EC 4.1.2.-, 4.1.2.13
   D-erythrose 4-phosphate(2-) + glycerone phosphate <=> sedoheptulose 1,7-bisphosphate(4-)  (intracellular)
   Genes: MMB_0080
   KEGG R01829

12. ATP:3-phospho-D-glycerate 1-phosphotransferase, EC 2.7.2.3
   3-phosphonato-D-glyceroyl phosphate(4-) + ADP <=> 3-phospho-D-glycerate + ATP  (intracellular)
   Genes: MMB_0630 or MetaCyc_GHJX_655_MONOMER
   KEGG R01512

Genes: MMB_0080, MetaCyc_GHJX_85_MONOMER, MMB_0056, MetaCyc_GHJX_59_MONOMER, MMB_0553, MetaCyc_GHJX_578_MONOMER, MMB_0630, MetaCyc_GHJX_655_MONOMER, MMB_0198, MetaCyc_GHJX_205_MONOMER, MMB_0114, MetaCyc_GHJX_119_MONOMER, MMB_0220, MetaCyc_GHJX_227_MONOMER, MetaCyc_GHJX_130_MONOMER, MetaCyc_GHJX_551_MONOMER